SRR22360839_bin.14 (ParkinsonLab/Chicken_microbiome): NAD phosphorylation and transhydrogenation
Organism: an organism or community that the file does not name
6 reactions and 1 gene.

1. ATP:NAD+ 2'-phosphotransferase, EC 2.7.1.23
   ATP + NAD -> H+ + NADP + ADP  (cytosol)
   Genes: k141_94345_74_745

2. NAD kinase (GTP), EC 2.7.1.23
   NAD + GTP -> H+ + NADP + GDP  (cytosol)
   Genes: k141_94345_74_745

3. NAD kinase (dATP), EC 2.7.1.23
   NAD + dATP -> H+ + NADP + dADP  (cytosol)
   Genes: k141_94345_74_745

4. NAD kinase (dGTP), EC 2.7.1.23
   NAD + dGTP -> H+ + NADP + dGDP  (cytosol)
   Genes: k141_94345_74_745

5. NAD kinase (dCTP), EC 2.7.1.23
   NAD + dCTP -> H+ + NADP + dCDP  (cytosol)
   Genes: k141_94345_74_745

6. NAD kinase (dTTP), EC 2.7.1.23
   NAD + TTP -> H+ + NADP + dTDP  (cytosol)
   Genes: k141_94345_74_745